One subsystem of Path2Models BMID000000142603, a genome-scale metabolic model of Cyanobium gracile (strain ATCC 27147 / PCC 6307): 1 reaction and 3 genes.
The model assigns no subsystems; reactions are grouped by the KEGG pathway of their KEGG reaction, so a group may be only a fragment of its pathway. Arrows are two-way because the pipeline did not curate directions.

1. Urea amidohydrolase, EC 3.5.1.5
   2 H(+) + urea + H2O <-> CO(2) + 2 NH4(+)  (intracellular)
   Genes: Cyagr_2555 or Cyagr_2556 or Cyagr_2557

Subsystem: Atrazine degradation